Phenylalanine metabolism in Prevotella nigrescens
Subsystem of 28133.89 (emmamglass/ProbioticsAndWomensHealth), a genome-scale metabolic model of Prevotella nigrescens. It holds 5 reactions and 4 genes.
The model file names no subsystems; reactions are grouped by the subsystem or pathway that their identifiers have in BiGG, VMH, KEGG or MetaCyc, so a group may be only a fragment of its pathway.
The model names genes by KEGG entries, such as aalg:AREALGSMS7_02917. These are probably homologs, not this organism's own genes.

- (5Z)-7-carboxy-3-oxohept-5-enoyl-CoA + CoA <=> 5-Carboxy-2-pentenoyl-CoA + Acetyl-CoA in the cytosol. 3-oxo-5,6-dehydrosuberyl-CoA thiolase (EC 2.3.1.16), encoded by aalg:AREALGSMS7_02917.
- 2-Oxepin-2(3H)-ylideneacetyl-CoA => 2-(1,2-Epoxy-1,2-dihydrophenyl)acetyl-CoA in the cytosol. 2-(1,2-Epoxy-1,2-Dihydrophenyl)Acetyl-Coa Isomerase (EC 5.3.3.18), encoded by aalg:AREALGSMS7_02917.
- 2-Phenylacetamide + H2O + H+ <=> PACT + NH3 in the cytosol. 2-phenylacetamide amidohydrolase (EC 3.5.1.4), encoded by lagg:B0E33_10030.
- ATP + CoA + PACT => Phenylacetyl-CoA + PPi + AMP + 2 H+ in the cytosol. Phenylacetate-Coa Ligase (EC 6.2.1.30), encoded by dwd:DSCW_47150.
- Caffeoyl-CoA + S-Adenosyl-L-methionine <=> Feruloyl-CoA + S-Adenosyl-homocysteine + H+ in the cytosol. Caffeoyl-CoA O-methyltransferase (EC 2.1.1.104), encoded by pit:PIN17_A0739.